succinate fermentation to butanoate in an organism or community that the file does not name
Subsystem of Generated by homology with MetaCyc database (JunGeng/Microbiota-D3), a genome-scale metabolic model of an organism or community that the file does not name. It holds 3 reactions and 5 genes.

1. butyryl-CoA dehydrogenase;butanoyl-CoA dehydrogenase, EC 1.3.8.1
   butanoyl-CoA + ETF-Oxidized + H+ ⇌ crotonyl-CoA + ETF-Reduced  (system)
   Genes: YP_007823634.1 or YP_007823996.1 or YP_007825007.1
   Evidence: PMID 13130521, 13319294, 13130522, 7601336

2. 4-hydroxybutyrate coenzyme A transferase;4-hydroxybutyrate CoA-transferase
   4-hydroxybutanoate + acetyl-CoA → 4-hydroxybutanoyl-CoA + acetate  (system)
   Genes: YP_007824001.1

3. acetate CoA-transferase, EC 2.8.3.1, 2.8.3.8
   acetate + butanoyl-CoA ⇌ acetyl-CoA + butanoate  (system)
   Genes: YP_007822822.1

Genes: YP_007824001.1, YP_007823634.1, YP_007823996.1, YP_007825007.1, YP_007822822.1